Lysine biosynthesis - Wolbachia endosymbiont of Drosophila pseudotakahashii
KEGG pathway wev00300
Organism: Wolbachia endosymbiont of Drosophila pseudotakahashii (Prokaryotes > Bacteria > Alphaproteobacteria > Wolbachia)
Projected from a reference pathway through KEGG orthologs, so not all of it need apply to this organism.
Class: Metabolism > Amino acid metabolism

[Lysine biosynthesis, succinyl-DAP pathway, aspartate => lysine (module M00016, partly present)]
1. L-Aspartate => 4-Phospho-L-aspartate. ATP + L-Aspartate <=> ADP + 4-Phospho-L-aspartate (R00480, EC 2.7.2.4). Catalysed by aspartate kinase: ONI09_00870.
2. 4-Phospho-L-aspartate => L-Aspartate 4-semialdehyde. L-Aspartate 4-semialdehyde + Orthophosphate + NADP+ <=> 4-Phospho-L-aspartate + NADPH + H+ (R02291, EC 1.2.1.11). Catalysed by aspartate-semialdehyde dehydrogenase: ONI09_00420.
3. L-Aspartate 4-semialdehyde => (2S,4S)-4-Hydroxy-2,3,4,5-tetrahydrodipicolinate. L-Aspartate 4-semialdehyde + Pyruvate <=> (2S,4S)-4-Hydroxy-2,3,4,5-tetrahydrodipicolinate + H2O (R10147, EC 4.3.3.7). Catalysed by 4-hydroxy-tetrahydrodipicolinate synthase: dapA (ONI09_02355).
4. (2S,4S)-4-Hydroxy-2,3,4,5-tetrahydrodipicolinate => 2,3,4,5-Tetrahydrodipicolinate. 2,3,4,5-Tetrahydrodipicolinate + NAD+ + H2O <=> (2S,4S)-4-Hydroxy-2,3,4,5-tetrahydrodipicolinate + NADH + H+ (R04198, EC 1.17.1.8). Catalysed by 4-hydroxy-tetrahydrodipicolinate reductase: dapB (ONI09_04295). Alternatively: 2,3,4,5-Tetrahydrodipicolinate + NADP+ + H2O <=> (2S,4S)-4-Hydroxy-2,3,4,5-tetrahydrodipicolinate + NADPH + H+ (R04199, EC 1.17.1.8). Catalysed by 4-hydroxy-tetrahydrodipicolinate reductase: dapB.
5. 2,3,4,5-Tetrahydrodipicolinate => N-Succinyl-2-L-amino-6-oxoheptanedioate. Succinyl-CoA + 2,3,4,5-Tetrahydrodipicolinate + H2O <=> CoA + N-Succinyl-2-L-amino-6-oxoheptanedioate (R04365, EC 2.3.1.117). Catalysed by 2,3,4,5-tetrahydropyridine-2,6-dicarboxylate N-succinyltransferase: dapD (ONI09_02680).
6. N-Succinyl-2-L-amino-6-oxoheptanedioate <=> N-Succinyl-LL-2,6-diaminoheptanedioate. N-Succinyl-LL-2,6-diaminoheptanedioate + 2-Oxoglutarate <=> N-Succinyl-2-L-amino-6-oxoheptanedioate + L-Glutamate (R04475, EC 2.6.1.17). Catalysed by acetylornithine/N-succinyldiaminopimelate aminotransferase: ONI09_05215, ONI09_06595.
7. N-Succinyl-LL-2,6-diaminoheptanedioate => LL-2,6-Diaminoheptanedioate. N-Succinyl-LL-2,6-diaminoheptanedioate + H2O <=> Succinate + LL-2,6-Diaminoheptanedioate (R02734, EC 3.5.1.18). Catalysed by succinyl-diaminopimelate desuccinylase: dapE (ONI09_02295).
8. LL-2,6-Diaminoheptanedioate <=> meso-2,6-Diaminoheptanedioate (R02735, EC 5.1.1.7). Catalysed by diaminopimelate epimerase: dapF (ONI09_06230).
9. meso-2,6-Diaminoheptanedioate => L-Lysine. Reaction R00451. No gene is listed for this step.

[Further reactions]
meso-2,6-Diaminoheptanedioate => UDP-N-acetylmuramoyl-L-alanyl-gamma-D-glutamyl-meso-2,6-diaminopimelate. ATP + UDP-N-acetylmuramoyl-L-alanyl-D-glutamate + meso-2,6-Diaminoheptanedioate <=> ADP + Orthophosphate + UDP-N-acetylmuramoyl-L-alanyl-gamma-D-glutamyl-meso-2,6-diaminopimelate (R02788, EC 6.3.2.13). Catalysed by UDP-N-acetylmuramoyl-L-alanyl-D-glutamate--2,6-diaminopimelate ligase: ONI09_00390.
UDP-N-acetylmuramoyl-L-alanyl-gamma-D-glutamyl-meso-2,6-diaminopimelate => UDP-N-acetylmuramoyl-L-alanyl-D-glutamyl-6-carboxy-L-lysyl-D-alanyl-D-alanine. ATP + UDP-N-acetylmuramoyl-L-alanyl-gamma-D-glutamyl-meso-2,6-diaminopimelate + D-Alanyl-D-alanine <=> ADP + Orthophosphate + UDP-N-acetylmuramoyl-L-alanyl-D-glutamyl-6-carboxy-L-lysyl-D-alanyl-D-alanine (R04617, EC 6.3.2.10). Catalysed by UDP-N-acetylmuramoyl-tripeptide--D-alanyl-D-alanine ligase: ONI09_01910.
